One subsystem of 1316408.3 (emmamglass/PATHGENN), a genome-scale metabolic model of Streptococcus sp. HSISM1: 14 reactions and 15 genes.
The model file names no subsystems; reactions are grouped by the subsystem or pathway that their identifiers have in BiGG, VMH, KEGG or MetaCyc, so a group may be only a fragment of its pathway.
Gene identifiers with a prefix, such as scf:Spaf_1247, appear to be sequence matches in KEGG and can belong to other species.

- ATP + L-Glutamate <=> ADP + L-Glutamyl 5-phosphate in the cytosol. ATP-L-glutamate 5-phosphotransferase (EC 2.7.2.11), encoded by scf:Spaf_1247.
- NADPH + H+ + L-Glutamyl 5-phosphate => L-Glutamate5-semialdehyde + NADP + Phosphate in the cytosol. Glutamate-5-Semialdehyde Dehydrogenase, Glyoxysome (EC 1.2.1.41), encoded by scf:Spaf_1246.
- Ornithine + Carbamoylphosphate => Citrulline + Phosphate + H+ in the cytosol. Carbamoyl-phosphate:L-ornithine carbamoyltransferase (EC 2.1.3.3), encoded by scp:HMPREF0833_10182.
- Creatinine + H2O <=> Creatine in the cytosol. Creatinine amidohydrolase (EC 3.5.2.10), encoded by crs:FQB35_12790.
- Acetyl-CoA + L-Glutamate => N-Acetyl-L-glutamate + CoA + H+ in the cytosol. Amino-Acid N-Acetyltransferase (EC 2.3.1.1), encoded by pcx:LPB68_05625 or vhr:AL538_02755.
- Putrescine + Acetyl-CoA => N-Acetylputrescine + CoA + H+ in the cytosol. Acetyl-Coa:Putrescine N-Acetyltransferase (EC 2.3.1.57), encoded by stra:ATM98_02550 or hdl:HALDL1_16270 or fbu:UJ101_02675.
- trans-4-Hydroxy-L-proline + NAD <=> 3-Hydroxy-L-1-pyrroline-5-carboxylate + NADH + 2 H+ in the cytosol. HPROa (EC 1.5.1.2), encoded by stra:ATM98_01855.
- NADP + trans-4-Hydroxy-L-proline <=> NADPH + 2 H+ + 3-Hydroxy-L-1-pyrroline-5-carboxylate in the cytosol. L-hydroxyproline dehydrogenase (NADP) (EC 1.5.1.2), encoded by stra:ATM98_01855.
- Allophanate + H2O + 3 H+ => 2 CO2 + 2 NH3 in the cytosol. Urea-1-carboxylate amidohydrolase (EC 3.5.1.54), encoded by ndp:E2C04_14660.
- 4-Guanidinobutanamide + H2O => 4-Guanidinobutanoate + NH3 in the cytosol. 4-Guanidinobutanamide amidohydrolase (EC 3.5.1.4), encoded by vei:Veis_0353 or lagg:B0E33_10030.
- L-Arginine + H2O => NH3 + Citrulline in the cytosol. ARGININE-DEIMINASE-RXN (EC 3.5.3.6), encoded by scp:HMPREF0833_10181.
- Ornithine => L-Proline + NH3 in the cytosol. L-Ornithine Ammonia-Lyase (Cyclizing; L-Proline-Forming) (EC 4.3.1.12), encoded by car:cauri_1343.
- L-Proline + NADP <=> 1-Pyrroline-5-carboxylate + NADPH + 2 H+ in the cytosol. 1-pyrroline-5-carboxylate reductase (EC 1.5.1.2), encoded by stra:ATM98_01855.
- NAD + L-Proline <=> NADH + 2 H+ + 1-Pyrroline-5-carboxylate in the cytosol. 1-pyrroline-5-carboxylate reductase (EC 1.5.1.2), encoded by stra:ATM98_01855.

Genes: scf:Spaf_1247, scp:HMPREF0833_10182, crs:FQB35_12790, pcx:LPB68_05625, vhr:AL538_02755, stra:ATM98_02550, hdl:HALDL1_16270, fbu:UJ101_02675, stra:ATM98_01855, ndp:E2C04_14660, vei:Veis_0353, lagg:B0E33_10030, scp:HMPREF0833_10181, car:cauri_1343, scf:Spaf_1246

Subsystem: Arginine and proline metabolism